A KEGG organism pathway
Organism: Pseudoalteromonas sp. APM04 (Prokaryotes > Bacteria > other Gammaproteobacteria > Pseudoalteromonas)
Projected from a reference pathway through KEGG orthologs, so not all of it need apply to this organism.
Only part of this genome's gene assignments is listed here.

[Reactions]
alpha-D-Glucosamine 1-phosphate => N-Acetyl-alpha-D-glucosamine 1-phosphate. Acetyl-CoA + alpha-D-Glucosamine 1-phosphate <=> CoA + N-Acetyl-alpha-D-glucosamine 1-phosphate (R05332, EC 2.3.1.157). Catalysed by bifunctional UDP-N-acetylglucosamine pyrophosphorylase / glucosamine-1-phosphate N-acetyltransferase: glmU (MTP24_15860).
N-Acetyl-alpha-D-glucosamine 1-phosphate => UDP-N-acetyl-alpha-D-glucosamine. UTP + N-Acetyl-alpha-D-glucosamine 1-phosphate <=> Diphosphate + UDP-N-acetyl-alpha-D-glucosamine (R00416, EC 2.7.7.23). Catalysed by bifunctional UDP-N-acetylglucosamine pyrophosphorylase / glucosamine-1-phosphate N-acetyltransferase: glmU.
alpha-D-Glucose 6-phosphate <=> D-Glucose 1-phosphate. D-Glucose 1-phosphate <=> alpha-D-Glucose 6-phosphate (R00959, EC 5.4.2.2). Catalysed by phosphoglucomutase: pgm (MTP24_08565).
UDP-glucose <=> UDP-alpha-D-galactose (R00291, EC 5.1.3.2). Catalysed by UDP-glucose 4-epimerase: galE (MTP24_02420), galE (MTP24_14800).

Name of this pathway: Amino sugar and nucleotide sugar metabolism - Pseudoalteromonas sp. APM04
KEGG pathway psad00520
Class: Metabolism > Glycan biosynthesis and metabolism
